Gut microbiome atlas model msp_0012: D-Arginine and D-ornithine metabolism
Organism: Parabacteroides distasonis (metagenomic species pangenome msp_0012)
3 reactions.
The model file names no subsystems; reactions are grouped by the subsystem or pathway that their identifiers have in BiGG, VMH, KEGG or MetaCyc, so a group may be only a fragment of its pathway.

1. D-threo-2,4-diaminopentanoate:NADP+ oxidoreductase(phosphorylating) (rxn02931), EC 1.2.1.12, 1.4.1.12
   H2O + NADP + 2,4-Diaminopentanoate <-> NADPH + NH3 + H+ + 2-Amino-4-oxopentanoate  (cytosol)

2. D-Ornithine:2-oxoglutarate aminotransferase (rxn06168), EC 2.6.1.21
   D-Ornithine + 2-Oxo acid <-> H+ + 2-Oxo-5-aminovalerate + D-Amino acid  (cytosol)

3. D-Arginine:2-oxoglutarate aminotransferase (rxn06281), EC 2.6.1.21
   D-Arginine + 2-Oxo acid <-> H+ + 2-Oxo-5-guanidinopentanoate + D-Amino acid  (cytosol)